# Polyketide sugar unit biosynthesis - Vibrio sp. NTOU-M3
KEGG pathway vio00523
Organism: Vibrio sp. NTOU-M3 (Prokaryotes > Bacteria > other Gammaproteobacteria > Vibrio)
The steps and any description are KEGG's general ones. This genome's genes are matched to them by orthology.
Only part of this genome's gene assignments is listed here.
Class: Metabolism > Metabolism of terpenoids and polyketides

dTDP-L-Rha biosynthesis, Glc-1P => dTDP-L-Rha (module M00793, partly present)
1) D-Glucose 1-phosphate => dTDP-glucose. dTTP + D-Glucose 1-phosphate <=> Diphosphate + dTDP-glucose (R02328, EC 2.7.7.24). Catalysed by glucose-1-phosphate thymidylyltransferase: rfbA (AB2S62_13705).
2) dTDP-glucose => dTDP-4-oxo-6-deoxy-D-glucose. dTDP-glucose <=> dTDP-4-oxo-6-deoxy-D-glucose + H2O (R06513, EC 4.2.1.46). Catalysed by dTDP-glucose 4,6-dehydratase: rfbB (AB2S62_13700).
3) dTDP-4-oxo-6-deoxy-D-glucose => dTDP-4-dehydro-beta-L-rhamnose. Reaction R06514.
4) dTDP-4-dehydro-beta-L-rhamnose => dTDP-L-rhamnose. Reaction R02777.
